Ubiquinone and other terpenoid-quinone biosynthesis in Enterococcus faecalis SF1592
Subsystem of AGORA2 Enterococcus faecalis SF1592, a genome-scale metabolic model of Enterococcus faecalis SF1592, version 2.01. It holds 24 reactions and 10 genes.

1. Chorismate pyruvate lyase, EC 4.1.3.40
   chorismate -> 4-hydroxybenzoate + Pyruvate  (cytosol)

2. Hydroxybenzoate octaprenyltransferase, EC 2.5.1.39
   4-hydroxybenzoate + all-trans-Octaprenyl diphosphate -> 3-Octaprenyl-4-hydroxybenzoate + Diphosphate  (cytosol)

3. Octaprenyl-hydroxybenzoate decarboxylase, EC 4.1.1.-
   3-Octaprenyl-4-hydroxybenzoate + H+ -> 2-Octaprenylphenol + CO2  (cytosol)

4. 2-Octaprenylphenol hydroxylase (anaerobic)
   2-Octaprenylphenol + 2 ATP + 3 H2O + NAD+ -> 2-Octaprenyl-6-hydroxyphenol + 2 ADP + 3 H+ + NADH + 2 phosphate  (cytosol)

5. 2-octaprenyl-6-hydroxyphenol methylase, EC 2.1.1.222, 2.1.1.64
   2-Octaprenyl-6-hydroxyphenol + S-Adenosyl-L-methionine -> 2-Octaprenyl-6-methoxyphenol + S-Adenosyl-L-homocysteine + H+  (cytosol)

6. 2-octaprenyl-6-methoxyphenol hydroxylase (anaerobic), EC 1.14.13.-
   2-Octaprenyl-6-methoxyphenol + 2 ATP + 3 H2O + NAD+ -> 2-Octaprenyl-6-methoxy-1,4-benzoquinol + 2 ADP + 3 H+ + NADH + 2 phosphate  (cytosol)

7. 2-Octaprenyl-6-methoxy-benzoquinol methylase, EC 2.1.1.201
   2-Octaprenyl-6-methoxy-1,4-benzoquinol + S-Adenosyl-L-methionine -> 2-Octaprenyl-3-methyl-6-methoxy- 1,4-benzoquinol + S-Adenosyl-L-homocysteine + H+  (cytosol)

8. 2-Octaprenyl-3-methyl-6-methoxy-1,4-benzoquinol hydroxylase (anaerobic), EC 1.14.13.-
   2-Octaprenyl-3-methyl-6-methoxy- 1,4-benzoquinol + 2 ATP + 3 H2O + NAD+ -> 2-Octaprenyl-3-methyl-5-hydroxy-6-methoxy-1,4-benzoquinol + 2 ADP + 3 H+ + NADH + 2 phosphate  (cytosol)

9. 3-Dimethylubiquinonol 3-methyltransferase, EC 2.1.1.64
   2-Octaprenyl-3-methyl-5-hydroxy-6-methoxy-1,4-benzoquinol + S-Adenosyl-L-methionine -> S-Adenosyl-L-homocysteine + H+ + Ubiquinol-8  (cytosol)

10. S-adenosylmethione,2-demthylmenaquinone methyltransferase (menaquinone 7)
   S-Adenosyl-L-homocysteine + Menaquinol 7 + NADP+ -> 2-Demethylmenaquinone 7 + S-Adenosyl-L-methionine + NADPH  (cytosol)

11. 1,4-dihydroxy-2-naphthoate polyprenyltransferase, EC 2.5.1.74
   2-Demethylmenaquinone 7 + CO2 + NADH + Diphosphate -> 1,4-Dihydroxy-2-naphthoate + all-trans-Heptaprenyl diphosphate + NAD+  (cytosol)

12. 1,4-dihydroxy-2-naphthoate octaprenyltransferase
   1,4-Dihydroxy-2-naphthoate + all-trans-Octaprenyl diphosphate -> 2-Demethylmenaquinone 8 + CO2 + H+ + Diphosphate  (cytosol)
   Genes: 1158630.3.403626.peg

13. S-adenosylmethione:2-demthylmenaquinone methyltransferase (menaquinone 8)
   2-Demethylmenaquinone 8 + S-Adenosyl-L-methionine <-> S-Adenosyl-L-homocysteine + H+ + Menaquinone 8  (cytosol)

14. 1,4-dihydroxy-2-naphthoate octaprenyltransferase, EC 2.5.1.74
   1,4-Dihydroxy-2-naphthoate + H+ + all-trans-Octaprenyl diphosphate -> 2-Demethylmenaquinol 8 + CO2 + Diphosphate  (cytosol)

15. S-adenosylmethione:2-demthylmenaquinole methyltransferase (menaquinone 8), EC 2.1.1.163
   2-Demethylmenaquinol 8 + S-Adenosyl-L-methionine -> S-Adenosyl-L-homocysteine + H+ + Menaquinol 8  (cytosol)

16. 2 succinyl 6 hydroxy 2 4 cyclohexadiene 1 carboxylate synthase, EC 4.2.99.20, 2.2.1.9
   2-Oxoglutarate + H+ + Isochorismate <-> 2-Succinyl-6-hydroxy-2,4-cyclohexadiene-1-carboxylate + CO2 + Pyruvate  (cytosol)

17. O-succinylbenzoate-CoA synthase, EC 4.2.1.-
   2-Succinyl-6-hydroxy-2,4-cyclohexadiene-1-carboxylate -> H2O + o-Succinylbenzoate  (cytosol)
   Genes: 1158630.3.434.peg or 1158630.3.810.peg

18. o-succinylbenzoate-CoA ligase, EC 6.2.1.26
   ATP + CoA + o-Succinylbenzoate -> AMP + Diphosphate + O-Succinylbenzoyl-CoA  (cytosol)
   Genes: 1158630.3.430.peg

19. 1,4-dihydroxy-2-naphthoyl-CoA synthase
   H+ + O-Succinylbenzoyl-CoA -> 1,4-Dihydroxy-2-naphthoyl-CoA + H2O  (cytosol)
   Genes: UCY_RS06735

20. 1,4-dihydroxy-2-naphthoyl-CoA hydrolase
   1,4-Dihydroxy-2-naphthoyl-CoA + H2O -> CoA + 1,4-Dihydroxy-2-naphthoate + H+  (cytosol)
   Genes: 1158630.3.428.peg

21. naphthoate synthase, EC 4.1.3.36
   O-Succinylbenzoyl-CoA -> CoA + 1,4-Dihydroxy-2-naphthoate  (cytosol)
   Genes: 1158630.3.429.peg

22. isochorismate synthase, EC 5.4.99.6
   chorismate <-> Isochorismate  (cytosol)
   Genes: 1158630.3.431.peg

23. 2-succinyl-5-enolpyruvyl-6-hydroxy-3-cyclohexene-1-carboxylic-acid synthase, EC 2.2.1.9
   2-Oxoglutarate + H+ + Isochorismate -> 2-Succinyl-5-enolpyruvyl-6-hydroxy-3-cyclohexene-1-carboxylate + CO2  (cytosol)
   Genes: 1158630.3.432.peg

24. 2-succinyl-6-hydroxy-2,4-cyclohexadiene-1-carboxylate synthase, EC 4.2.99.20
   2-Succinyl-5-enolpyruvyl-6-hydroxy-3-cyclohexene-1-carboxylate -> 2-Succinyl-6-hydroxy-2,4-cyclohexadiene-1-carboxylate + Pyruvate  (cytosol)
   Genes: 1158630.3.433.peg